One subsystem of Path2Models BMID000000141198, a genome-scale metabolic model of Corynebacterium aurimucosum (strain ATCC 700975 / DSM 44827 / CN-1): 13 reactions and 16 genes.
The model assigns no subsystems; reactions are grouped by the KEGG pathway of their KEGG reaction, so a group may be only a fragment of its pathway. Arrows are two-way because the pipeline did not curate directions.

reaction | equation | compartment | EC | gene rule | PMID
Hydrogen selenide:NADP+ oxidoreductase | 2 H(+) + 3 H2O + 3 NADP(+) + hydrogen selenide ⇌ 5 H(+) + selenous acid + 3 NADPH | intracellular | 1.8.1.2, 1.8.1.9 | trxB [cauri_2530] | -
R09367 | H(+) + selenous acid + 4 glutathione ⇌ glutathione disulfide(2-) + 3 H2O + selenodiglutathione(2-) | intracellular | - | - | -
ATP:selenide, water phosphotransferase | H2O + ATP + hydrogen selenide ⇌ H(+) + selenophosphate + AMP + phosphate | intracellular | 2.7.9.3 | selD [cauri_0966] or MetaCyc_GMCS_1340_MONOMER | -
selenophosphate:L-seryl-tRNASec selenium transferase | H(+) + phosphate + L-selenocysteinyl-tRNA(Sec) ⇌ selenophosphate + L-seryl-tRNA(Sec) | intracellular | 2.9.1.1 | selA [cauri_0967] or MetaCyc_GMCS_1338_MONOMER | -
L-selenocysteine selenide-lyase (L-alanine-forming) | H(+) + L-alanine zwitterion + an oxidized electron acceptor + hydrogen selenide ⇌ AH2 + L-selenocysteine zwitterion | intracellular | 4.4.1.16 | CAURI_RS06365 [cauri_1219] | -
O-phosphorylhomoserine:selenocysteine Se-(3-amino-3-carboxypropyl)transferase | H(+) + O-phosphonato-L-homoserine(2-) + L-selenocysteine zwitterion ⇌ H(+) + L-selenocystathionine + phosphate | intracellular | 2.5.1.-, 2.5.1.48 | CAURI_RS10720 [cauri_2045] | -
O4-succinyl-L-homoserine:L-selenocysteine Se-(3-amino-3-carboxypropyl)transferase | H(+) + L-selenocystathionine + succinate(2-) ⇌ L-selenocysteine zwitterion + O-succinyl-L-homoserinate(1-) | intracellular | 2.5.1.48 | CAURI_RS10720 [cauri_2045] | -
Selenocystathionine L-homocysteine-lyase (deaminating) | 2 H(+) + NH4(+) + pyruvate + selenohomocysteine ⇌ 2 H(+) + L-selenocystathionine + H2O | intracellular | 4.4.1.8 | CAURI_RS09515 [cauri_1822] or MetaCyc_GMCS_2130_MONOMER | -
ATP:selenate adenylyltransferase | 2 H(+) + selenic acid + ATP ⇌ 2 H(+) + diphosphate(3-) + adenosine 5'-phosphoselenate | intracellular | 2.7.7.4 | CAURI_RS12195 [cauri_2333] or cysD [cauri_2334] or MetaCyc_GMCS_1872_MONOMER | -
Selenomethionine:tRNAMet ligase (AMP-forming) | diphosphate(3-) + AMP + Sem-tRNA(Met) ⇌ L-selenomethionine + ATP + tRNA(Met) | intracellular | 6.1.1.10 | metG [cauri_0844] | -
5-methyltetrahydropteroyltri-L-glutamate:L-selenohomocysteine Se-methyltransferase | 5 H(+) + L-selenomethionine + tetrahydropteroyltri-L-glutamate(4-) ⇌ 5 H(+) + selenohomocysteine + 5-methyltetrahydropteroyltri-L-glutamate(4-) | intracellular | 2.1.1.13, 2.1.1.14 | metE [cauri_0020] or CAURI_RS08570 [cauri_1643] or MetaCyc_GMCS_2192_MONOMER | -
Se-methyl-L-selenocysteine methaneselenol-lyase (deaminating; pyruvate-forming) | H2O + Se-methyl-L-selenocysteine zwitterion ⇌ NH4(+) + pyruvate + methylselenol | intracellular | 4.4.1.16 | CAURI_RS06365 [cauri_1219] | -
methaneselenol:NADP+ oxidoreductase | 2 H2O + 2 NADP(+) + methylselenol ⇌ 2 H(+) + Methylselenic acid + 2 NADPH | intracellular | 1.8.1.9 | trxB [cauri_2530] | -

Subsystem: Selenocompound metabolism